One subsystem of KBase model GCF_000253275.1, a genome-scale metabolic model of Flavobacterium branchiophilum FL-15: 15 reactions and 15 genes.
The model file names no subsystems; reactions are grouped by the subsystem or pathway that their identifiers have in BiGG, VMH, KEGG or MetaCyc, so a group may be only a fragment of its pathway.

1. 5-Amino-2-oxopentanoate:2-oxoglutarate aminotransferase, EC 2.6.1.9
   2-Oxoglutarate + L-histidinol-phosphate <-> L-Glutamate + imidazole acetol-phosphate  (cytosol)
   Genes: FBFL15_RS08375
   KEGG R03243

2. N-Formimino-L-glutamate formiminohydrolase, EC 3.5.3.8
   L-Glutamate + Formamide -> H2O + N-Formimino-L-glutamate  (cytosol)
   Genes: FBFL15_RS05965
   KEGG R02285

3. 1-(5-phospho-D-ribosyl)-ATP:diphosphate phospho-alpha-D-ribosyl-transferase, EC 2.4.2.17
   ATP + PRPP -> PPi + H+ + Phosphoribosyl-ATP  (cytosol)
   Genes: FBFL15_RS08390
   KEGG R01071

4. Phosphoribosyl-ATP pyrophosphohydrolase, EC 3.6.1.31
   H2O + Phosphoribosyl-ATP -> PPi + 2 H+ + Phosphoribosyl-AMP  (cytosol)
   Genes: FBFL15_RS08350
   KEGG R04035

5. 1-(5-phospho-D-ribosyl)-AMP 1,6-hydrolase, EC 3.5.4.19
   H2O + Phosphoribosyl-AMP <-> phosphoribosylformiminoaicar-phosphate  (cytosol)
   Genes: FBFL15_RS08350
   KEGG R04037

6. N-(5'-Phospho-D-ribosylformimino)-5-amino-1- (5''-phospho-D-ribosyl)-4-imidazolecarboxamide ketol-isomerase, EC 5.3.1.16
   H+ + phosphoribosylformiminoaicar-phosphate <-> phosphoribulosylformimino-AICAR-phosphate  (cytosol)
   Genes: FBFL15_RS08360
   KEGG R04640

7. Imidazole-glycerol-3-phosphate synthase, EC 2.4.2.-, 4.1.3.-, 4.3.2.10
   L-Glutamine + phosphoribulosylformimino-AICAR-phosphate -> L-Glutamate + 2 H+ + D-erythro-imidazol-glycerol-phosphate + AICAR  (cytosol)
   Genes: FBFL15_RS08355 and FBFL15_RS08365 and FBFL15_RS05255
   KEGG R04558

8. D-erythro-1-(Imidazol-4-yl)glycerol 3-phosphate hydro-lyase, EC 4.2.1.19
   D-erythro-imidazol-glycerol-phosphate -> H2O + imidazole acetol-phosphate  (cytosol)
   Genes: FBFL15_RS08370
   KEGG R03457

9. L-Histidinol-phosphate phosphohydrolase, EC 3.1.3.15
   H2O + L-histidinol-phosphate -> Phosphate + L-Histidinol  (cytosol)
   Genes: FBFL15_RS08370
   KEGG R03013

10. L-Histidinol:NAD+ oxidoreductase, EC 1.1.1.23
   NAD + L-Histidinol <-> NADH + H+ + L-Histidinal  (cytosol)
   Genes: FBFL15_RS08380
   KEGG R03012

11. L-Histidinal:NAD+ oxidoreductase, EC 1.1.1.23
   H2O + NAD + L-Histidinal -> NADH + 2 H+ + L-Histidine  (cytosol)
   Genes: FBFL15_RS08380
   KEGG R01163

12. L-histidine ammonia-lyase (urocanate-forming), EC 4.3.1.3
   L-Histidine -> NH3 + Urocanate  (cytosol)
   Genes: FBFL15_RS08995
   KEGG R01168

13. 4,5-Dihydro-4-oxo-5-imidazolepropanoate hydro-lyase, EC 4.2.1.49
   H+ + 4-Imidazolone-5-propanoate <-> H2O + Urocanate  (cytosol)
   Genes: FBFL15_RS11935
   KEGG R02914

14. 4-imidazolone-5-propanoate amidohydrolase, EC 3.5.2.7
   H2O + H+ + 4-Imidazolone-5-propanoate -> N-Formimino-L-glutamate  (cytosol)
   Genes: FBFL15_RS04780
   KEGG R02288

15. Imidazole acetaldehyde:NAD+ oxidoreductase, EC 1.2.1.3
   H2O + NAD + Imidazole acetaldehyde -> NADH + 2 H+ + 4-Imidazoleacetate  (cytosol)
   Genes: FBFL15_RS07795 and FBFL15_RS06450
   KEGG R04065

Subsystem: Histidine metabolism